One subsystem of Escherichia coli str. K-12 substr. MG1655 (brsynth/rpExtractSink), a genome-scale metabolic model of Escherichia coli K-12: 3 reactions and 3 genes.
The model file names no subsystems; reactions are grouped by the subsystem or pathway that their identifiers have in BiGG, VMH, KEGG or MetaCyc, so a group may be only a fragment of its pathway.

1. R966224A8, EC 3.2.1.122, 3.2.1.93
   H2O + alpha,alpha-trehalose 6-phosphate -> D-glucopyranose 6-phosphate + D-glucose  (cytoplasm)
   Genes: TREC_ECOLI

2. RA598F23E, EC 3.2.1.28
   alpha,alpha-trehalose + H2O -> 2 D-glucose  (cytoplasm)
   Genes: TREF_ECOLI

3. RB757EBB, EC 3.2.1.28
   alpha,alpha-trehalose + H2O -> 2 D-glucose  (periplasmic space)
   Genes: TREA_ECOLI

Genes: TREC_ECOLI, TREF_ECOLI, TREA_ECOLI

Subsystem: seed:Trehalose Uptake and Utilization/Trehalose6P to Glucose6P